Heme synthesis in Streptococcus mutans TCI 399
Subsystem of AGORA2 Streptococcus mutans TCI 399, a genome-scale metabolic model of Streptococcus mutans TCI 399, version 2.01. It holds 7 reactions and 2 genes.

reaction | equation | compartment | EC | gene rule | PMID
Ferrochelatase, Cytosol | Fe2+ + Protoporphyrin → 2 proton + Protoheme | cytosol | - | K3W_RS0109310 | -
glutamate-1-semialdehyde aminotransferase | L-Glutamate 1-semialdehyde ⇌ 5-Amino-4-oxopentanoate | cytosol | 5.4.3.8 | - | -
Porphobilinogen Synthase | 2 5-Amino-4-oxopentanoate → 2 Water + proton + Porphobilinogen | cytosol | 4.2.1.24 | - | -
Hydroxymethylbilane Synthase | Water + 4 Porphobilinogen → Hydroxymethylbilane + 4 Ammonium | cytosol | 2.5.1.61, 4.3.1.8 | - | -
Uroporphyrinogen-Iii Synthase | Hydroxymethylbilane → Water + Uroporphyrinogen III | cytosol | 4.2.1.75 | - | -
Uroporphyrinogen Decarboxylase (Uroporphyrinogen Iii) | 4 proton + Uroporphyrinogen III → 4 Carbon dioxide + Coproporphyrinogen III | cytosol | 4.1.1.37 | - | -
Coproporphyrinogen Oxidase (O2 Required) | Coproporphyrinogen III + 2 proton + O2 → 2 Carbon dioxide + 2 Water + Protoporphyrinogen IX | cytosol | 1.3.3.3 | K3W_RS0106385 | -